# beta-Alanine metabolism - Salmonella enterica subsp. enterica serovar Typhimurium T000240
KEGG pathway sem00410
Organism: Salmonella enterica subsp. enterica serovar Typhimurium T000240 (Prokaryotes > Bacteria > Enterobacteria > Salmonella)
Derived from the reference map by orthology, which does not show that the pathway is active here.
Class: Metabolism > Metabolism of other amino acids

[Reactions]
* Propenoyl-CoA <=> 3-Hydroxypropionyl-CoA. 3-Hydroxypropionyl-CoA <=> Propenoyl-CoA + H2O (R03045, EC 4.2.1.17). Catalysed by 3-hydroxyacyl-CoA dehydrogenase / enoyl-CoA hydratase / 3-hydroxybutyryl-CoA epimerase: fadJ (STMDT12_C24100); 3-hydroxyacyl-CoA dehydrogenase / enoyl-CoA hydratase / 3-hydroxybutyryl-CoA epimerase / enoyl-CoA isomerase: fadB (STMDT12_C41330).
* 3-Oxopropanoate => Acetyl-CoA. 3-Oxopropanoate + CoA + NAD+ <=> Acetyl-CoA + CO2 + NADH + H+ (R00705, EC 1.2.1.18, 1.2.1.27). Catalysed by malonate-semialdehyde dehydrogenase (acetylating) / methylmalonate-semialdehyde dehydrogenase: STMDT12_C45510.
* 3-Oxopropanoate => Acetyl-CoA. 3-Oxopropanoate + CoA + NADP+ <=> Acetyl-CoA + CO2 + NADPH + H+ (R00706, EC 1.2.1.18). Catalysed by malonate-semialdehyde dehydrogenase (acetylating) / methylmalonate-semialdehyde dehydrogenase: STMDT12_C45510.
* beta-Alanine <=> 3-Oxopropanoate. beta-Alanine + 2-Oxoglutarate <=> 3-Oxopropanoate + L-Glutamate (R00908, EC 2.6.1.19). Catalysed by 4-aminobutyrate aminotransferase / (S)-3-amino-2-methylpropionate transaminase / 5-aminovalerate transaminase: STMDT12_C28450.
* beta-Alanine => Pantothenate. ATP + (R)-Pantoate + beta-Alanine <=> AMP + Diphosphate + Pantothenate (R02473, EC 6.3.2.1). Catalysed by pantoate--beta-alanine ligase: panC (STMDT12_C01820).
* L-Aspartate => beta-Alanine. L-Aspartate <=> beta-Alanine + CO2 (R00489, EC 4.1.1.11). Catalysed by aspartate 1-decarboxylase: STMDT12_C01810.
* 5,6-Dihydrouracil <=> Uracil. 5,6-Dihydrouracil + NAD+ <=> Uracil + NADH + H+ (R00977, EC 1.3.1.1). Catalysed by dihydropyrimidine dehydrogenase (NAD+) subunit PreT: STMDT12_C22070; dihydropyrimidine dehydrogenase (NAD+) subunit PreA: STMDT12_C22080.
* 4-Aminobutyraldehyde => 4-Aminobutanoate. 4-Aminobutyraldehyde + NAD+ + H2O <=> 4-Aminobutanoate + NADH + H+ (R02549, EC 1.2.1.19). Catalysed by aminobutyraldehyde dehydrogenase: STMDT12_C16170.
